One subsystem of Staphylococcus aureus subsp. aureus Mu3 SEED model (ModelSEED/ProjectNotebooks), a genome-scale metabolic model of Staphylococcus aureus subsp. aureus Mu3: 6 reactions and 6 genes.

- H2O + ADPribose -> AMP + ribose-5-phosphate in the cytosol. ADPribose ribophosphohydrolase (EC 3.6.1.13), encoded by peg.1383.
- ATP + Nicotinate ribonucleotide <-> PPi + Deamido-NAD in the cytosol. ATP:nicotinamide-nucleotide adenylyltransferase (EC 2.7.7.1), encoded by peg.1470.
- ATP + NH3 + Deamido-NAD -> NAD + PPi + AMP in the cytosol. Deamino-NAD+:ammonia ligase (AMP-forming) (EC 6.3.1.5), encoded by peg.1769.
- H2O + Nicotinamide -> NH3 + Niacin in the cytosol. Nicotinamide amidohydrolase (EC 3.5.1.19), encoded by peg.1775.
- PPi + Nicotinate ribonucleotide <-> H+ + PRPP + Niacin in the cytosol. Nicotinate D-ribonucleotide:pyrophosphate phosphoribosyltransferase (EC 2.4.2.11), encoded by peg.1770.
- ATP + NAD <-> NADP + ADP in the cytosol. ATP:NAD+ 2'-phosphotransferase (EC 2.7.1.23), encoded by peg.924.

Subsystem: NAD and NADP cofactor biosynthesis global